# Biosynthesis of amino acids - Phaeoacremonium minimum
KEGG pathway tmn01230
Organism: Phaeoacremonium minimum (Eukaryotes > Fungi > Ascomycetes > Sordariomycetes)
The steps and any description are KEGG's general ones. This genome's genes are matched to them by orthology.
Class: Pathway map

This map presents a modular architecture of the biosynthesis pathways of twenty amino acids, which may be viewed as consisting of the core part and its extensions. The core part is the KEGG module for conversion of three-carbon compounds from glyceraldehyde-3P to pyruvate, together with the pathways around serine and glycine. This KEGG module is the most conserved one in the KEGG MODULE database and is found in almost all the completely sequenced genomes. The extensions are the pathways containing the reaction modules RM001, RM033, RM032, and RM002 for biosynthesis of branched-chain amino acids (left) and basic amino acids (bottom), and the pathways for biosynthesis of histidine and aromatic amino acids (top right). It is interesting to note that the so-called essential amino acids that cannot be synthesized in human and other organisms generally appear in these extensions. Furthermore, the bottom extension of basic amino acids appears to be most divergent containing multiple pathways for lysine biosynthesis and multiple gene sets for arginine biosynthesis.

## Valine/isoleucine biosynthesis, pyruvate => valine / 2-oxobutanoate => isoleucine (module M00019, complete in this genome)
1. Pyruvate => (S)-2-Acetolactate. (S)-2-Acetolactate + CO2 <=> 2 Pyruvate (R00226, EC 2.2.1.6). Catalysed by acetolactate synthase I/II/III large subunit: UCRPA7_643; acetolactate synthase I/III small subunit: UCRPA7_7479.
2. (S)-2-Acetolactate <=> 3-Hydroxy-3-methyl-2-oxobutanoic acid (R05071, EC 1.1.1.86). Catalysed by ketol-acid reductoisomerase: UCRPA7_4597.
3. 3-Hydroxy-3-methyl-2-oxobutanoic acid => (R)-2,3-Dihydroxy-3-methylbutanoate. (R)-2,3-Dihydroxy-3-methylbutanoate + NADP+ <=> 3-Hydroxy-3-methyl-2-oxobutanoic acid + NADPH + H+ (R04440, EC 1.1.1.86). Catalysed by ketol-acid reductoisomerase: UCRPA7_4597.
Alternative to steps 2-3: (S)-2-Acetolactate => (R)-2,3-Dihydroxy-3-methylbutanoate. (R)-2,3-Dihydroxy-3-methylbutanoate + NADP+ <=> (S)-2-Acetolactate + NADPH + H+ (R04439, EC 1.1.1.86). Catalysed by ketol-acid reductoisomerase: UCRPA7_4597.
4. (R)-2,3-Dihydroxy-3-methylbutanoate => 3-Methyl-2-oxobutanoic acid. (R)-2,3-Dihydroxy-3-methylbutanoate <=> 3-Methyl-2-oxobutanoic acid + H2O (R04441, EC 4.2.1.9). Catalysed by dihydroxy-acid dehydratase: UCRPA7_1614, UCRPA7_8413.
5. 3-Methyl-2-oxobutanoic acid <=> L-Valine. L-Valine + 2-Oxoglutarate <=> 3-Methyl-2-oxobutanoic acid + L-Glutamate (R01214, EC 2.6.1.42). Catalysed by branched-chain amino acid aminotransferase: UCRPA7_1711, UCRPA7_7359, UCRPA7_755, UCRPA7_8427.
6. New starting compound: 2-Oxobutanoate => (S)-2-Aceto-2-hydroxybutanoate. Pyruvate + 2-Oxobutanoate <=> (S)-2-Aceto-2-hydroxybutanoate + CO2 (R08648, EC 2.2.1.6). Catalysed by acetolactate synthase I/II/III large subunit: UCRPA7_643; acetolactate synthase I/III small subunit: UCRPA7_7479.
7. (S)-2-Aceto-2-hydroxybutanoate <=> (R)-3-Hydroxy-3-methyl-2-oxopentanoate (R05069, EC 1.1.1.86). Catalysed by ketol-acid reductoisomerase: UCRPA7_4597.
8. (R)-3-Hydroxy-3-methyl-2-oxopentanoate => (R)-2,3-Dihydroxy-3-methylpentanoate. (R)-2,3-Dihydroxy-3-methylpentanoate + NADP+ <=> (R)-3-Hydroxy-3-methyl-2-oxopentanoate + NADPH + H+ (R05068, EC 1.1.1.86). Catalysed by ketol-acid reductoisomerase: UCRPA7_4597.
9. (R)-2,3-Dihydroxy-3-methylpentanoate => (S)-3-Methyl-2-oxopentanoic acid. (R)-2,3-Dihydroxy-3-methylpentanoate <=> (S)-3-Methyl-2-oxopentanoic acid + H2O (R05070, EC 4.2.1.9). Catalysed by dihydroxy-acid dehydratase: UCRPA7_1614, UCRPA7_8413.
10. (S)-3-Methyl-2-oxopentanoic acid <=> L-Isoleucine. L-Isoleucine + 2-Oxoglutarate <=> (S)-3-Methyl-2-oxopentanoic acid + L-Glutamate (R02199, EC 2.6.1.42). Catalysed by branched-chain amino acid aminotransferase: UCRPA7_1711, UCRPA7_7359, UCRPA7_755, UCRPA7_8427.

## Methionine biosynthesis, aspartate => homoserine => methionine (module M00017, complete in this genome)
1. L-Aspartate => 4-Phospho-L-aspartate. ATP + L-Aspartate <=> ADP + 4-Phospho-L-aspartate (R00480, EC 2.7.2.4). Catalysed by aspartate kinase: UCRPA7_8342.
2. 4-Phospho-L-aspartate => L-Aspartate 4-semialdehyde. L-Aspartate 4-semialdehyde + Orthophosphate + NADP+ <=> 4-Phospho-L-aspartate + NADPH + H+ (R02291, EC 1.2.1.11). Catalysed by aspartate-semialdehyde dehydrogenase: UCRPA7_2886.
3. L-Aspartate 4-semialdehyde => L-Homoserine. L-Homoserine + NAD+ <=> L-Aspartate 4-semialdehyde + NADH + H+ (R01773, EC 1.1.1.3). Catalysed by homoserine dehydrogenase: UCRPA7_4691. Alternatively: L-Homoserine + NADP+ <=> L-Aspartate 4-semialdehyde + NADPH + H+ (R01775, EC 1.1.1.3). Catalysed by homoserine dehydrogenase: UCRPA7_4691.
4. L-Homoserine => O-Succinyl-L-homoserine. Succinyl-CoA + L-Homoserine <=> CoA + O-Succinyl-L-homoserine (R01777, EC 2.3.1.46). Catalysed by homoserine O-acetyltransferase/O-succinyltransferase: UCRPA7_1360.
5. O-Succinyl-L-homoserine => L-Cystathionine. O-Succinyl-L-homoserine + L-Cysteine <=> L-Cystathionine + Succinate (R03260, EC 2.5.1.48). Catalysed by cystathionine gamma-synthase: UCRPA7_1229, UCRPA7_1958.
6. From the product of step 3: L-Homoserine => O-Phospho-L-homoserine. ATP + L-Homoserine <=> ADP + O-Phospho-L-homoserine (R01771, EC 2.7.1.39). Catalysed by homoserine kinase: UCRPA7_1886.
7. O-Phospho-L-homoserine => L-Cystathionine. Reaction R13363. No gene is listed for this step.
8. L-Cystathionine => L-Homocysteine. L-Cystathionine + H2O <=> L-Homocysteine + Ammonia + Pyruvate (R01286, EC 4.4.1.13). Catalysed by cysteine-S-conjugate beta-lyase: UCRPA7_2971.
9. L-Homocysteine => L-Methionine. 5-Methyltetrahydropteroyltri-L-glutamate + L-Homocysteine <=> Tetrahydropteroyltri-L-glutamate + L-Methionine (R04405, EC 2.1.1.14). Catalysed by 5-methyltetrahydropteroyltriglutamate--homocysteine methyltransferase: UCRPA7_5152.

## Histidine biosynthesis, PRPP => histidine (module M00026, complete in this genome)
1. 5-Phospho-alpha-D-ribose 1-diphosphate => 1-(5-Phospho-D-ribosyl)-ATP. 1-(5-Phospho-D-ribosyl)-ATP + Diphosphate <=> ATP + 5-Phospho-alpha-D-ribose 1-diphosphate (R01071, EC 2.4.2.17). Catalysed by ATP phosphoribosyltransferase: UCRPA7_7253.
2. 1-(5-Phospho-D-ribosyl)-ATP => Phosphoribosyl-AMP. 1-(5-Phospho-D-ribosyl)-ATP + H2O <=> Phosphoribosyl-AMP + Diphosphate (R04035, EC 3.6.1.31). Catalysed by phosphoribosyl-ATP pyrophosphohydrolase / phosphoribosyl-AMP cyclohydrolase / histidinol dehydrogenase: UCRPA7_6183.
3. Phosphoribosyl-AMP => 5-(5-Phospho-D-ribosylaminoformimino)-1-(5-phosphoribosyl)-imidazole-4-carboxamide. Phosphoribosyl-AMP + H2O <=> 5-(5-Phospho-D-ribosylaminoformimino)-1-(5-phosphoribosyl)-imidazole-4-carboxamide (R04037, EC 3.5.4.19). Catalysed by phosphoribosyl-ATP pyrophosphohydrolase / phosphoribosyl-AMP cyclohydrolase / histidinol dehydrogenase: UCRPA7_6183.
4. 5-(5-Phospho-D-ribosylaminoformimino)-1-(5-phosphoribosyl)-imidazole-4-carboxamide <=> N-(5'-Phospho-D-1'-ribulosylformimino)-5-amino-1-(5''-phospho-D-ribosyl)-4-imidazolecarboxamide (R04640, EC 5.3.1.16). Catalysed by phosphoribosylformimino-5-aminoimidazole carboxamide ribotide isomerase: UCRPA7_6454.
5. N-(5'-Phospho-D-1'-ribulosylformimino)-5-amino-1-(5''-phospho-D-ribosyl)-4-imidazolecarboxamide => D-erythro-1-(Imidazol-4-yl)glycerol 3-phosphate. N-(5'-Phospho-D-1'-ribulosylformimino)-5-amino-1-(5''-phospho-D-ribosyl)-4-imidazolecarboxamide + L-Glutamine <=> D-erythro-1-(Imidazol-4-yl)glycerol 3-phosphate + 1-(5'-Phosphoribosyl)-5-amino-4-imidazolecarboxamide + L-Glutamate (R04558, EC 4.3.2.10). Catalysed by imidazole glycerol-phosphate synthase: UCRPA7_304.
6. D-erythro-1-(Imidazol-4-yl)glycerol 3-phosphate => 3-(Imidazol-4-yl)-2-oxopropyl phosphate. D-erythro-1-(Imidazol-4-yl)glycerol 3-phosphate <=> 3-(Imidazol-4-yl)-2-oxopropyl phosphate + H2O (R03457, EC 4.2.1.19). Catalysed by imidazoleglycerol-phosphate dehydratase: UCRPA7_3053.
7. 3-(Imidazol-4-yl)-2-oxopropyl phosphate => L-Histidinol phosphate. L-Histidinol phosphate + 2-Oxoglutarate <=> 3-(Imidazol-4-yl)-2-oxopropyl phosphate + L-Glutamate (R03243, EC 2.6.1.9). Catalysed by histidinol-phosphate aminotransferase: UCRPA7_8102.
8. L-Histidinol phosphate => L-Histidinol. L-Histidinol phosphate + H2O <=> L-Histidinol + Orthophosphate (R03013, EC 3.1.3.15). Catalysed by histidinol-phosphatase (PHP family): UCRPA7_5522.
9. L-Histidinol => L-Histidinal. L-Histidinol + NAD+ <=> L-Histidinal + NADH + H+ (R03012, EC 1.1.1.23). Catalysed by phosphoribosyl-ATP pyrophosphohydrolase / phosphoribosyl-AMP cyclohydrolase / histidinol dehydrogenase: UCRPA7_6183.
10. L-Histidinal => L-Histidine. L-Histidinal + H2O + NAD+ <=> L-Histidine + NADH + H+ (R01163, EC 1.1.1.23). Catalysed by phosphoribosyl-ATP pyrophosphohydrolase / phosphoribosyl-AMP cyclohydrolase / histidinol dehydrogenase: UCRPA7_6183.

## Shikimate pathway, phosphoenolpyruvate + erythrose-4P => chorismate (module M00022, complete in this genome)
1. Phosphoenolpyruvate + D-Erythrose 4-phosphate => 2-Dehydro-3-deoxy-D-arabino-heptonate 7-phosphate. Phosphoenolpyruvate + D-Erythrose 4-phosphate + H2O <=> 2-Dehydro-3-deoxy-D-arabino-heptonate 7-phosphate + Orthophosphate (R01826, EC 2.5.1.54). Catalysed by 3-deoxy-7-phosphoheptulonate synthase: UCRPA7_4020, UCRPA7_5265, UCRPA7_7661.
2. 2-Dehydro-3-deoxy-D-arabino-heptonate 7-phosphate => 3-Dehydroquinate. 2-Dehydro-3-deoxy-D-arabino-heptonate 7-phosphate <=> 3-Dehydroquinate + Orthophosphate (R03083, EC 4.2.3.4). Catalysed by 3-dehydroquinate synthase: UCRPA7_3232; pentafunctional AROM polypeptide: UCRPA7_7489.
3. 3-Dehydroquinate => 3-Dehydroshikimate. 3-Dehydroquinate <=> 3-Dehydroshikimate + H2O (R03084, EC 4.2.1.10). Catalysed by pentafunctional AROM polypeptide: UCRPA7_7489.
4. 3-Dehydroshikimate => Shikimate. Shikimate + NADP+ <=> 3-Dehydroshikimate + NADPH + H+ (R02413, EC 1.1.1.25). Catalysed by pentafunctional AROM polypeptide: UCRPA7_7489.
5. Shikimate => Shikimate 3-phosphate. ATP + Shikimate <=> ADP + Shikimate 3-phosphate (R02412, EC 2.7.1.71). Catalysed by pentafunctional AROM polypeptide: UCRPA7_7489.
6. Shikimate 3-phosphate => 5-O-(1-Carboxyvinyl)-3-phosphoshikimate. Phosphoenolpyruvate + Shikimate 3-phosphate <=> Orthophosphate + 5-O-(1-Carboxyvinyl)-3-phosphoshikimate (R03460, EC 2.5.1.19). Catalysed by pentafunctional AROM polypeptide: UCRPA7_7489.
7. 5-O-(1-Carboxyvinyl)-3-phosphoshikimate => Chorismate. 5-O-(1-Carboxyvinyl)-3-phosphoshikimate <=> Chorismate + Orthophosphate (R01714, EC 4.2.3.5). Catalysed by chorismate synthase: UCRPA7_8185.

## Lysine biosynthesis, AAA pathway, 2-oxoglutarate => 2-aminoadipate => lysine (module M00030, complete in this genome)
1. 2-Oxoglutarate + Acetyl-CoA => (R)-2-Hydroxybutane-1,2,4-tricarboxylate. Acetyl-CoA + H2O + 2-Oxoglutarate <=> (R)-2-Hydroxybutane-1,2,4-tricarboxylate + CoA (R00271, EC 2.3.3.14). Catalysed by homocitrate synthase: UCRPA7_2646.
2. (R)-2-Hydroxybutane-1,2,4-tricarboxylate => (Z)-But-1-ene-1,2,4-tricarboxylate. (R)-2-Hydroxybutane-1,2,4-tricarboxylate <=> (Z)-But-1-ene-1,2,4-tricarboxylate + H2O (R03444, EC 4.2.1.-). Catalysed by homoaconitase: UCRPA7_1876.
3. (Z)-But-1-ene-1,2,4-tricarboxylate => Homoisocitrate. Homoisocitrate <=> (Z)-But-1-ene-1,2,4-tricarboxylate + H2O (R04371, EC 4.2.1.36). Catalysed by homoaconitate hydratase: UCRPA7_611.
4. Homoisocitrate => 2-Oxoadipate. Homoisocitrate + NAD+ <=> 2-Oxoadipate + CO2 + NADH + H+ (R01934, EC 1.1.1.87). Catalysed by homoisocitrate dehydrogenase: UCRPA7_5672.
5. 2-Oxoadipate <=> L-2-Aminoadipate. L-2-Aminoadipate + 2-Oxoglutarate <=> 2-Oxoadipate + L-Glutamate (R01939, EC 2.6.1.39). Catalysed by aromatic amino acid aminotransferase I / 2-aminoadipate transaminase: UCRPA7_6517.
6. L-2-Aminoadipate => L-2-Aminoadipate adenylate. L-2-Aminoadipate + ATP <=> L-2-Aminoadipate adenylate + Diphosphate (R03098, EC 1.2.1.95). Catalysed by L-2-aminoadipate reductase: UCRPA7_7828.
7. L-2-Aminoadipate adenylate => alpha-Aminoadipoyl-S-acyl enzyme. L-2-Aminoadipate adenylate + Holo-Lys2 <=> alpha-Aminoadipoyl-S-acyl enzyme + AMP (R04863, EC 1.2.1.95). Catalysed by L-2-aminoadipate reductase: UCRPA7_7828.
8. alpha-Aminoadipoyl-S-acyl enzyme => L-2-Aminoadipate 6-semialdehyde. alpha-Aminoadipoyl-S-acyl enzyme + NADPH + H+ <=> L-2-Aminoadipate 6-semialdehyde + Holo-Lys2 + NADP+ (R04390, EC 1.2.1.95). Catalysed by L-2-aminoadipate reductase: UCRPA7_7828.
9. L-2-Aminoadipate 6-semialdehyde => N6-(L-1,3-Dicarboxypropyl)-L-lysine. N6-(L-1,3-Dicarboxypropyl)-L-lysine + NADP+ + H2O <=> L-Glutamate + L-2-Aminoadipate 6-semialdehyde + NADPH + H+ (R02315, EC 1.5.1.10). Catalysed by saccharopine dehydrogenase (NADP+, L-glutamate forming): UCRPA7_3100.
10. N6-(L-1,3-Dicarboxypropyl)-L-lysine => L-Lysine. N6-(L-1,3-Dicarboxypropyl)-L-lysine + NAD+ + H2O <=> L-Lysine + 2-Oxoglutarate + NADH + H+ (R00715, EC 1.5.1.7). Catalysed by saccharopine dehydrogenase (NAD+, L-lysine forming): UCRPA7_104.

## Tryptophan biosynthesis, chorismate => tryptophan (module M00023, complete in this genome)
1. Chorismate => Anthranilate. Chorismate + Ammonia <=> Anthranilate + Pyruvate + H2O (R00985, EC 4.1.3.27). Catalysed by anthranilate synthase component I: UCRPA7_4000; anthranilate synthase / indole-3-glycerol phosphate synthase / phosphoribosylanthranilate isomerase: UCRPA7_6424. Alternatively: Chorismate + L-Glutamine <=> Anthranilate + Pyruvate + L-Glutamate (R00986, EC 4.1.3.27). Catalysed by anthranilate synthase component I: UCRPA7_4000; anthranilate synthase / indole-3-glycerol phosphate synthase / phosphoribosylanthranilate isomerase: UCRPA7_6424.
2. Anthranilate => N-(5-Phospho-D-ribosyl)anthranilate. N-(5-Phospho-D-ribosyl)anthranilate + Diphosphate <=> Anthranilate + 5-Phospho-alpha-D-ribose 1-diphosphate (R01073, EC 2.4.2.18). Catalysed by anthranilate phosphoribosyltransferase: UCRPA7_7095.
3. N-(5-Phospho-D-ribosyl)anthranilate <=> 1-(2-Carboxyphenylamino)-1-deoxy-D-ribulose 5-phosphate (R03509, EC 5.3.1.24). Catalysed by anthranilate synthase / indole-3-glycerol phosphate synthase / phosphoribosylanthranilate isomerase: UCRPA7_6424.
4. 1-(2-Carboxyphenylamino)-1-deoxy-D-ribulose 5-phosphate => Indoleglycerol phosphate. 1-(2-Carboxyphenylamino)-1-deoxy-D-ribulose 5-phosphate <=> Indoleglycerol phosphate + CO2 + H2O (R03508, EC 4.1.1.48). Catalysed by anthranilate synthase / indole-3-glycerol phosphate synthase / phosphoribosylanthranilate isomerase: UCRPA7_6424.
5. Indoleglycerol phosphate => L-Tryptophan. L-Serine + Indoleglycerol phosphate <=> L-Tryptophan + D-Glyceraldehyde 3-phosphate + H2O (R02722, EC 4.2.1.20). Catalysed by tryptophan synthase: UCRPA7_4216.

## Glycolysis, core module involving three-carbon compounds (module M00002, complete in this genome)
1. Glycerone phosphate <=> D-Glyceraldehyde 3-phosphate. D-Glyceraldehyde 3-phosphate <=> Glycerone phosphate (R01015, EC 5.3.1.1). Catalysed by triosephosphate isomerase (TIM): UCRPA7_11, UCRPA7_7091.
2. D-Glyceraldehyde 3-phosphate <=> 3-Phospho-D-glyceroyl phosphate. D-Glyceraldehyde 3-phosphate + Orthophosphate + NAD+ <=> 3-Phospho-D-glyceroyl phosphate + NADH + H+ (R01061, EC 1.2.1.12). Catalysed by glyceraldehyde 3-phosphate dehydrogenase (phosphorylating): UCRPA7_4100.
3. 3-Phospho-D-glyceroyl phosphate <=> 3-Phospho-D-glycerate. ATP + 3-Phospho-D-glycerate <=> ADP + 3-Phospho-D-glyceroyl phosphate (R01512, EC 2.7.2.3). Catalysed by phosphoglycerate kinase: UCRPA7_8146.
4. 3-Phospho-D-glycerate <=> 2-Phospho-D-glycerate. 2-Phospho-D-glycerate <=> 3-Phospho-D-glycerate (R01518, EC 5.4.2.12). Catalysed by 2,3-bisphosphoglycerate-independent phosphoglycerate mutase: UCRPA7_2468.
5. 2-Phospho-D-glycerate <=> Phosphoenolpyruvate. 2-Phospho-D-glycerate <=> Phosphoenolpyruvate + H2O (R00658, EC 4.2.1.11). Catalysed by enolase 1/2/3: UCRPA7_6595.
6. Phosphoenolpyruvate => Pyruvate. ATP + Pyruvate <=> ADP + Phosphoenolpyruvate (R00200, EC 2.7.1.40). Catalysed by pyruvate kinase: UCRPA7_3816.

## Pentose phosphate pathway, non-oxidative phase, fructose-6P => ribose-5P (module M00007, complete in this genome)
1. D-Fructose 6-phosphate + D-Glyceraldehyde 3-phosphate <=> D-Erythrose 4-phosphate + D-Xylulose 5-phosphate (R01067, EC 2.2.1.1). Catalysed by transketolase: UCRPA7_3449.
2. D-Erythrose 4-phosphate + D-Fructose 6-phosphate <=> Sedoheptulose 7-phosphate + D-Glyceraldehyde 3-phosphate. Sedoheptulose 7-phosphate + D-Glyceraldehyde 3-phosphate <=> D-Erythrose 4-phosphate + D-Fructose 6-phosphate (R08575, EC 2.2.1.2). Catalysed by transaldolase: UCRPA7_2091, UCRPA7_4915.
3. Sedoheptulose 7-phosphate + D-Glyceraldehyde 3-phosphate <=> D-Ribose 5-phosphate + D-Xylulose 5-phosphate (R01641, EC 2.2.1.1). Catalysed by transketolase: UCRPA7_3449.
4. D-Xylulose 5-phosphate <=> D-Ribulose 5-phosphate. D-Ribulose 5-phosphate <=> D-Xylulose 5-phosphate (R01529, EC 5.1.3.1). Catalysed by ribulose-phosphate 3-epimerase: UCRPA7_6720.
5. D-Ribulose 5-phosphate <=> D-Ribose 5-phosphate. D-Ribose 5-phosphate <=> D-Ribulose 5-phosphate (R01056, EC 5.3.1.6). Catalysed by ribose 5-phosphate isomerase A: UCRPA7_599; ribose 5-phosphate isomerase B: UCRPA7_7090.

## Citrate cycle, first carbon oxidation, oxaloacetate => 2-oxoglutarate (module M00010, complete in this genome)
1. Oxaloacetate + Acetyl-CoA => Citrate. Citrate + CoA <=> Acetyl-CoA + H2O + Oxaloacetate (R00351, EC 2.3.3.1). Catalysed by citrate synthase: UCRPA7_4447.
2. Citrate => Isocitrate. Citrate <=> cis-Aconitate + H2O (R01325, EC 4.2.1.3). Catalysed by aconitate hydratase: UCRPA7_1912. Then: Isocitrate <=> cis-Aconitate + H2O (R01900, EC 4.2.1.3). Catalysed by aconitate hydratase: UCRPA7_1912. Alternatively: Citrate <=> Isocitrate (R01324, EC 4.2.1.3). Catalysed by aconitate hydratase: UCRPA7_1912.
3. Isocitrate => 2-Oxoglutarate. Isocitrate + NADP+ <=> Oxalosuccinate + NADPH + H+ (R01899, EC 1.1.1.42). Catalysed by isocitrate dehydrogenase: UCRPA7_5861, UCRPA7_991. Then: Oxalosuccinate <=> 2-Oxoglutarate + CO2 (R00268, EC 1.1.1.42). Catalysed by isocitrate dehydrogenase: UCRPA7_5861, UCRPA7_991. Alternatively: Isocitrate + NADP+ <=> 2-Oxoglutarate + CO2 + NADPH + H+ (R00267, EC 1.1.1.42). Catalysed by isocitrate dehydrogenase: UCRPA7_5861, UCRPA7_991. Alternatively: Isocitrate + NAD+ <=> 2-Oxoglutarate + CO2 + NADH + H+ (R00709, EC 1.1.1.41). Catalysed by isocitrate dehydrogenase (NAD+): UCRPA7_234, UCRPA7_6824.

## Serine biosynthesis, glycerate-3P => serine (module M00020, complete in this genome)
1. 3-Phospho-D-glycerate <=> 3-Phosphonooxypyruvate. 3-Phospho-D-glycerate + NAD+ <=> 3-Phosphonooxypyruvate + NADH + H+ (R01513, EC 1.1.1.95). Catalysed by D-3-phosphoglycerate dehydrogenase / 2-oxoglutarate reductase: UCRPA7_4617, UCRPA7_8359.
2. 3-Phosphonooxypyruvate <=> O-Phospho-L-serine. O-Phospho-L-serine + 2-Oxoglutarate <=> 3-Phosphonooxypyruvate + L-Glutamate (R04173, EC 2.6.1.52). Catalysed by phosphoserine aminotransferase: UCRPA7_7830.
3. O-Phospho-L-serine => L-Serine. O-Phospho-L-serine + H2O <=> L-Serine + Orthophosphate (R00582, EC 3.1.3.3). Catalysed by phosphoserine phosphatase: UCRPA7_5476.

## Phenylalanine biosynthesis, chorismate => phenylpyruvate => phenylalanine (module M00024, complete in this genome)
1. Chorismate <=> Prephenate (R01715, EC 5.4.99.5). Catalysed by chorismate mutase: UCRPA7_3000.
2. Prephenate => Phenylpyruvate. Prephenate <=> Phenylpyruvate + H2O + CO2 (R01373, EC 4.2.1.51). Catalysed by prephenate dehydratase: UCRPA7_1678.
3. Phenylpyruvate => L-Phenylalanine. L-Phenylalanine + 2-Oxoglutarate <=> Phenylpyruvate + L-Glutamate (R00694, EC 2.6.1.1, 2.6.1.5, 2.6.1.57, 2.6.1.9). Catalysed by histidinol-phosphate aminotransferase: UCRPA7_8102; aromatic amino acid aminotransferase I / 2-aminoadipate transaminase: UCRPA7_6517; aspartate aminotransferase, cytoplasmic: UCRPA7_625.

## Tyrosine biosynthesis, chorismate => HPP => tyrosine (module M00025, complete in this genome)
1. Chorismate => Prephenate. Reaction R01715 (UCRPA7_3000), as in step 1 of module M00024.
2. Prephenate => 3-(4-Hydroxyphenyl)pyruvate. Prephenate + NADP+ <=> 3-(4-Hydroxyphenyl)pyruvate + CO2 + NADPH + H+ (R01730, EC 1.3.1.13). Catalysed by prephenate dehydrogenase (NADP+): UCRPA7_3870.
3. 3-(4-Hydroxyphenyl)pyruvate => L-Tyrosine. L-Tyrosine + 2-Oxoglutarate <=> 3-(4-Hydroxyphenyl)pyruvate + L-Glutamate (R00734, EC 2.6.1.1, 2.6.1.5, 2.6.1.57, 2.6.1.9). Catalysed by histidinol-phosphate aminotransferase: UCRPA7_8102; aromatic amino acid aminotransferase I / 2-aminoadipate transaminase: UCRPA7_6517; aspartate aminotransferase, cytoplasmic: UCRPA7_625.

## Proline biosynthesis, glutamate => proline (module M00015, complete in this genome)
1. L-Glutamate => L-Glutamyl 5-phosphate. ATP + L-Glutamate <=> ADP + L-Glutamyl 5-phosphate (R00239, EC 2.7.2.11). Catalysed by glutamate 5-kinase: UCRPA7_45.
2. L-Glutamyl 5-phosphate => L-Glutamate 5-semialdehyde. L-Glutamate 5-semialdehyde + Orthophosphate + NADP+ <=> L-Glutamyl 5-phosphate + NADPH + H+ (R03313, EC 1.2.1.41). Catalysed by glutamate-5-semialdehyde dehydrogenase: UCRPA7_4589.
3. L-Glutamate 5-semialdehyde => (S)-1-Pyrroline-5-carboxylate. L-Glutamate 5-semialdehyde <=> (S)-1-Pyrroline-5-carboxylate + H2O (R03314). Non-enzymatic.
4. (S)-1-Pyrroline-5-carboxylate => L-Proline. L-Proline + NADP+ <=> (S)-1-Pyrroline-5-carboxylate + NADPH + H+ (R01251, EC 1.5.1.2). Catalysed by pyrroline-5-carboxylate reductase: UCRPA7_1427.

## Cysteine biosynthesis, homocysteine + serine => cysteine (module M00338, complete in this genome)
1. L-Serine + L-Homocysteine => L-Cystathionine. L-Serine + L-Homocysteine <=> L-Cystathionine + H2O (R01290, EC 4.2.1.22). Catalysed by cystathionine beta-synthase: UCRPA7_4763.
2. L-Cystathionine => L-Cysteine. L-Cystathionine + H2O <=> L-Cysteine + Ammonia + 2-Oxobutanoate (R01001, EC 4.4.1.1). Catalysed by cystathionine gamma-lyase: UCRPA7_1083.

## Ornithine biosynthesis, glutamate => ornithine (module M00028, partly present)
1. L-Glutamate => N-Acetyl-L-glutamate. Acetyl-CoA + L-Glutamate <=> CoA + N-Acetyl-L-glutamate (R00259, EC 2.3.1.1). Catalysed by glutamate N-acetyltransferase / amino-acid N-acetyltransferase: UCRPA7_7847.
2. N-Acetyl-L-glutamate => N-Acetyl-L-glutamate 5-phosphate. ATP + N-Acetyl-L-glutamate <=> ADP + N-Acetyl-L-glutamate 5-phosphate (R02649, EC 2.7.2.8). Catalysed by N-acetyl-gamma-glutamyl-phosphate reductase / acetylglutamate kinase: UCRPA7_8576.
3. N-Acetyl-L-glutamate 5-phosphate => N-Acetyl-L-glutamate 5-semialdehyde. N-Acetyl-L-glutamate 5-semialdehyde + Orthophosphate + NADP+ <=> N-Acetyl-L-glutamate 5-phosphate + NADPH + H+ (R03443, EC 1.2.1.38). Catalysed by N-acetyl-gamma-glutamyl-phosphate reductase / acetylglutamate kinase: UCRPA7_8576.
4. N-Acetyl-L-glutamate 5-semialdehyde => N-Acetylornithine. N-Acetylornithine + 2-Oxoglutarate <=> N-Acetyl-L-glutamate 5-semialdehyde + L-Glutamate (R02283, EC 2.6.1.11). Catalysed by acetylornithine aminotransferase: UCRPA7_8193.
5. N-Acetylornithine => L-Ornithine. N-Acetylornithine + H2O <=> Acetate + L-Ornithine (R00669, EC 3.5.1.16). Catalysed by acetylornithine deacetylase: UCRPA7_5056, UCRPA7_5865. Alternatively: N-Acetylornithine + L-Glutamate <=> L-Ornithine + N-Acetyl-L-glutamate (R02282, EC 2.3.1.35). Catalysed by glutamate N-acetyltransferase / amino-acid N-acetyltransferase: UCRPA7_7847.

## Urea cycle (module M00029, partly present)
1. Ammonia => Carbamoyl phosphate. Reaction R00149. No gene is listed for this step.
2. Carbamoyl phosphate + L-Ornithine => L-Citrulline. Carbamoyl phosphate + L-Ornithine <=> Orthophosphate + L-Citrulline (R01398, EC 2.1.3.3). Catalysed by ornithine carbamoyltransferase: UCRPA7_7480.
3. L-Citrulline + L-Aspartate => N-(L-Arginino)succinate. ATP + L-Citrulline + L-Aspartate <=> AMP + Diphosphate + N-(L-Arginino)succinate (R01954, EC 6.3.4.5). Catalysed by argininosuccinate synthase: UCRPA7_7690.
4. N-(L-Arginino)succinate => L-Arginine + Fumarate. Reaction R01086. No gene is listed for this step.
5. L-Arginine => L-Ornithine + Urea. L-Arginine + H2O <=> L-Ornithine + Urea (R00551, EC 3.5.3.1). Catalysed by arginase: UCRPA7_3201, UCRPA7_4750.

## Formaldehyde assimilation, ribulose monophosphate pathway (module M00345, partly present)
1. D-Ribulose 5-phosphate + Formaldehyde <=> D-arabino-Hex-3-ulose 6-phosphate. Reaction R05338. No gene is listed for this step.
2. D-arabino-Hex-3-ulose 6-phosphate <=> D-Fructose 6-phosphate. Reaction R05339. No gene is listed for this step.
3. D-Fructose 6-phosphate <=> D-Fructose 1,6-bisphosphate. ATP + D-Fructose 6-phosphate <=> ADP + D-Fructose 1,6-bisphosphate (R00756, EC 2.7.1.11). Catalysed by 6-phosphofructokinase 1: UCRPA7_5395.
4. D-Fructose 1,6-bisphosphate <=> D-Glyceraldehyde 3-phosphate. D-Fructose 1,6-bisphosphate <=> Glycerone phosphate + D-Glyceraldehyde 3-phosphate (R01068, EC 4.1.2.13). Catalysed by fructose-bisphosphate aldolase, class II: UCRPA7_2032, UCRPA7_438, UCRPA7_7088.

## Further reactions
N-Acetyl-L-citrulline => L-Citrulline. N-Acetyl-L-citrulline + H2O <=> Acetate + L-Citrulline (R09107, EC 3.5.1.16). Catalysed by acetylornithine deacetylase: UCRPA7_5056, UCRPA7_5865.
L-Threonine => 2-Oxobutanoate. L-Threonine <=> 2-Oxobutanoate + Ammonia (R00996, EC 4.3.1.19). Catalysed by threonine dehydratase: UCRPA7_1830, UCRPA7_2096; L-serine/L-threonine ammonia-lyase: UCRPA7_6952.
L-Methionine => S-Adenosyl-L-methionine. Orthophosphate + Diphosphate + S-Adenosyl-L-methionine <=> ATP + L-Methionine + H2O (R00177, EC 2.5.1.6). Catalysed by S-adenosylmethionine synthetase: UCRPA7_1079.
O-Phospho-L-homoserine => L-Threonine. O-Phospho-L-homoserine + H2O <=> L-Threonine + Orthophosphate (R01466, EC 4.2.3.1). Catalysed by threonine synthase: UCRPA7_851.
D-erythro-3-Methylmalate => 2-Oxobutanoate. 2-Oxobutanoate + CO2 + NADH + H+ <=> D-erythro-3-Methylmalate + NAD+ (R00994, EC 1.1.1.85). Catalysed by 3-isopropylmalate dehydrogenase: UCRPA7_6042, UCRPA7_7415.
L-Arogenate => L-Phenylalanine. L-Arogenate <=> L-Phenylalanine + H2O + CO2 (R00691, EC 4.2.1.51). Catalysed by prephenate dehydratase: UCRPA7_1678.
O-Acetyl-L-serine + Hydrogen sulfide => L-Cysteine. O-Acetyl-L-serine + Hydrogen sulfide <=> L-Cysteine + Acetate (R00897, EC 2.5.1.47). Catalysed by cysteine synthase: UCRPA7_2234, UCRPA7_3771; O-acetylhomoserine/O-acetylserine sulfhydrylase: UCRPA7_1483, UCRPA7_3207, UCRPA7_4442.
D-Ribose 5-phosphate => 5-Phospho-alpha-D-ribose 1-diphosphate. ATP + D-Ribose 5-phosphate <=> AMP + 5-Phospho-alpha-D-ribose 1-diphosphate (R01049, EC 2.7.6.1). Catalysed by ribose-phosphate pyrophosphokinase: UCRPA7_538, UCRPA7_836, UCRPA7_925.
Pyruvate => Oxaloacetate. ATP + Pyruvate + HCO3- <=> ADP + Orthophosphate + Oxaloacetate (R00344, EC 6.4.1.1). Catalysed by pyruvate carboxylase: UCRPA7_6672.
3-Methyl-2-oxobutanoic acid => alpha-Isopropylmalate. alpha-Isopropylmalate + CoA <=> Acetyl-CoA + 3-Methyl-2-oxobutanoic acid + H2O (R01213, EC 2.3.3.13). Catalysed by 2-isopropylmalate synthase: UCRPA7_5471.
alpha-Isopropylmalate => (2R,3S)-3-Isopropylmalate. (2R,3S)-3-Isopropylmalate <=> alpha-Isopropylmalate (R10170, EC 4.2.1.33). Catalysed by 3-isopropylmalate dehydratase: UCRPA7_6869.
(2R,3S)-3-Isopropylmalate => 4-Methyl-2-oxopentanoate. (2R,3S)-3-Isopropylmalate + NAD+ <=> 4-Methyl-2-oxopentanoate + CO2 + NADH + H+ (R10052, EC 1.1.1.85). Catalysed by 3-isopropylmalate dehydrogenase: UCRPA7_6042, UCRPA7_7415.
L-Aspartate <=> Oxaloacetate. L-Aspartate + 2-Oxoglutarate <=> Oxaloacetate + L-Glutamate (R00355, EC 2.6.1.1). Catalysed by aspartate aminotransferase, cytoplasmic: UCRPA7_625.
L-Aspartate => L-Asparagine. ATP + L-Aspartate + L-Glutamine + H2O <=> AMP + Diphosphate + L-Asparagine + L-Glutamate (R00578, EC 6.3.5.4). Catalysed by asparagine synthase (glutamine-hydrolysing): UCRPA7_1028.
L-Glutamate => L-Glutamine. ATP + L-Glutamate + Ammonia <=> ADP + Orthophosphate + L-Glutamine (R00253, EC 6.3.1.2). Catalysed by glutamine synthetase: UCRPA7_1861, UCRPA7_2794.
L-Threonine <=> Glycine. L-Threonine <=> Glycine + Acetaldehyde (R00751, EC 4.1.2.48). Catalysed by threonine aldolase: UCRPA7_2384.
Glycine <=> L-Serine. 5,10-Methylenetetrahydrofolate + Glycine + H2O <=> Tetrahydrofolate + L-Serine (R00945, EC 2.1.2.1). Catalysed by glycine hydroxymethyltransferase: UCRPA7_5014.
L-Serine => Pyruvate. L-Serine <=> Pyruvate + Ammonia (R00220, EC 4.3.1.17, 4.3.1.19). Catalysed by threonine dehydratase: UCRPA7_1830, UCRPA7_2096; L-serine/L-threonine ammonia-lyase: UCRPA7_6952.
L-2-Aminoadipate => L-2-Aminoadipate 6-semialdehyde. L-2-Aminoadipate 6-semialdehyde + NADP+ + AMP + Diphosphate <=> L-2-Aminoadipate + NADPH + H+ + ATP (R11679, EC 1.2.1.95). Catalysed by L-2-aminoadipate reductase: UCRPA7_7828.
2-Oxoglutarate <=> L-Glutamate. L-Alanine + 2-Oxoglutarate <=> Pyruvate + L-Glutamate (R00258, EC 2.6.1.2). Catalysed by alanine transaminase: UCRPA7_2697.
(S)-1-Pyrroline-5-carboxylate => L-Proline. L-Proline + NAD+ <=> (S)-1-Pyrroline-5-carboxylate + NADH + H+ (R01248, EC 1.5.1.2). Catalysed by pyrroline-5-carboxylate reductase: UCRPA7_1427.
O-Phospho-L-serine => L-Cysteine. O-Phospho-L-serine + Hydrogen sulfide <=> L-Cysteine + Orthophosphate (R07274, EC 2.5.1.47). Catalysed by cysteine synthase: UCRPA7_2234, UCRPA7_3771.
L-Histidinol => L-Histidine. L-Histidinol + 2 NAD+ + H2O <=> L-Histidine + 2 NADH + 2 H+ (R01158, EC 1.1.1.23). Catalysed by phosphoribosyl-ATP pyrophosphohydrolase / phosphoribosyl-AMP cyclohydrolase / histidinol dehydrogenase: UCRPA7_6183.
L-Leucine <=> 4-Methyl-2-oxopentanoate. L-Leucine + 2-Oxoglutarate <=> 4-Methyl-2-oxopentanoate + L-Glutamate (R01090, EC 2.6.1.42). Catalysed by branched-chain amino acid aminotransferase: UCRPA7_1711, UCRPA7_7359, UCRPA7_755, UCRPA7_8427.

## Other genes on the map
UCRPA7_4478: putative glutamate synthase protein [K00264; EC 1.4.1.14]

## Modules complete in this genome
Valine/isoleucine biosynthesis, pyruvate => valine / 2-oxobutanoate => isoleucine (M00019)
Serine biosynthesis, glycerate-3P => serine (M00020)
Shikimate pathway, phosphoenolpyruvate + erythrose-4P => chorismate (M00022)
Tryptophan biosynthesis, chorismate => tryptophan (M00023)
Phenylalanine biosynthesis, chorismate => phenylpyruvate => phenylalanine (M00024)
Tyrosine biosynthesis, chorismate => HPP => tyrosine (M00025)
Histidine biosynthesis, PRPP => histidine (M00026)
Lysine biosynthesis, AAA pathway, 2-oxoglutarate => 2-aminoadipate => lysine (M00030)
Cysteine biosynthesis, homocysteine + serine => cysteine (M00338)
Citrate cycle, first carbon oxidation, oxaloacetate => 2-oxoglutarate (M00010)
Glycolysis, core module involving three-carbon compounds (M00002)
PRPP biosynthesis, ribose-5P => PRPP (M00005)
Lysine biosynthesis, 2-oxoglutarate => 2-oxoadipate (M00433)
Pentose phosphate pathway, non-oxidative phase, fructose-6P => ribose-5P (M00007)
Proline biosynthesis, glutamate => proline (M00015)
Methionine biosynthesis, aspartate => homoserine => methionine (M00017)
Threonine biosynthesis, aspartate => homoserine => threonine (M00018)
Isoleucine biosynthesis, threonine => 2-oxobutanoate => isoleucine (M00570)
Leucine biosynthesis, 2-oxoisovalerate => 2-oxoisocaproate (M00432)
